# Metabolic pathways - Noviluteimonas caseinilytica (part 6 of 7)
KEGG pathway lcas01100
Organism: Noviluteimonas caseinilytica (Prokaryotes > Bacteria > other Gammaproteobacteria > Noviluteimonas)
Projected from a reference pathway through KEGG orthologs, so not all of it need apply to this organism.

Further reactions:
* L-Phenylalanine <=> L-Tyrosine. Tetrahydrobiopterin + L-Phenylalanine + Oxygen <=> Dihydrobiopterin + L-Tyrosine + H2O (R01795, EC 1.14.16.1). Catalysed by phenylalanine-4-hydroxylase: phhA (LYSCAS_12800).
* Mandelonitrile <=> Prunasin. Prunasin + H2O <=> Mandelonitrile + D-Glucose (R02558, EC 3.2.1.21). Catalysed by beta-glucosidase: LYSCAS_30560.
* Prunasin <=> Amygdalin. Prunasin + D-Glucose <=> Amygdalin + H2O (R02985, EC 3.2.1.21). Catalysed by beta-glucosidase: LYSCAS_30560.
* Quercetin <=> Isoquercitrin. Isoquercitrin + H2O <=> Quercetin + beta-D-Glucose (R13065, EC 3.2.1.21). Catalysed by beta-glucosidase: LYSCAS_30560.
* Itaconate <=> Itaconyl-CoA. ATP + Itaconate + CoA <=> ADP + Orthophosphate + Itaconyl-CoA (R02404, EC 6.2.1.5). Catalysed by succinyl-CoA synthetase alpha subunit: sucD; succinyl-CoA synthetase beta subunit: sucC.
* 2-Aminomuconate <=> gamma-Oxalocrotonate. 2-Aminomuconate + H2O <=> gamma-Oxalocrotonate + Ammonia (R03887, EC 3.5.99.5). Catalysed by 2-aminomuconate deaminase: LYSCAS_29970.
* D-Fructose 6-phosphate <=> D-Fructose 1,6-bisphosphate. Diphosphate + D-Fructose 6-phosphate <=> Orthophosphate + D-Fructose 1,6-bisphosphate (R00764, EC 2.7.1.90). Catalysed by ATP-dependent phosphofructokinase / diphosphate-dependent phosphofructokinase: pfkA.
* GTP <=> GMP. GTP + H2O <=> GMP + Diphosphate (R00426, EC 3.6.1.9). Catalysed by nucleoside triphosphate diphosphatase: mazG.
* GTP <=> Guanosine 3'-diphosphate 5'-triphosphate. ATP + GTP <=> AMP + Guanosine 3'-diphosphate 5'-triphosphate (R00429, EC 2.7.6.5). Catalysed by GTP pyrophosphokinase: relA (LYSCAS_06340); GTP diphosphokinase / guanosine-3',5'-bis(diphosphate) 3'-diphosphatase: spoT (LYSCAS_17240).
* Guanosine 3'-diphosphate 5'-triphosphate <=> Guanosine 3',5'-bis(diphosphate). Guanosine 3'-diphosphate 5'-triphosphate + H2O <=> Guanosine 3',5'-bis(diphosphate) + Orthophosphate (R03409, EC 3.6.1.11, 3.6.1.40). Catalysed by exopolyphosphatase / guanosine-5'-triphosphate,3'-diphosphate pyrophosphatase: ppx (LYSCAS_02850).
* Guanosine 3',5'-bis(diphosphate) <=> GDP. Guanosine 3',5'-bis(diphosphate) + H2O <=> GDP + Diphosphate (R00336, EC 3.1.7.2). Catalysed by GTP diphosphokinase / guanosine-3',5'-bis(diphosphate) 3'-diphosphatase: spoT.
* GDP <=> GTP. GTP + Pyruvate <=> GDP + Phosphoenolpyruvate (R00430, EC 2.7.1.40). Catalysed by pyruvate kinase: pykA.
* GTP <=> 3',5'-Cyclic GMP. GTP <=> 3',5'-Cyclic GMP + Diphosphate (R00434, EC 4.6.1.1). Catalysed by adenylate cyclase: LYSCAS_03610, LYSCAS_10950, LYSCAS_21120, LYSCAS_26050, LYSCAS_26500.
* Guanine <=> GMP. GMP + Diphosphate <=> Guanine + 5-Phospho-alpha-D-ribose 1-diphosphate (R01229, EC 2.4.2.8). Catalysed by hypoxanthine phosphoribosyltransferase: hpt (LYSCAS_02100).
* Xanthine <=> Xanthosine 5'-phosphate. Xanthosine 5'-phosphate + Diphosphate <=> Xanthine + 5-Phospho-alpha-D-ribose 1-diphosphate (R02142, EC 2.4.2.8). Catalysed by hypoxanthine phosphoribosyltransferase: hpt.
* Xanthosine 5'-phosphate <=> Xanthosine. Xanthosine 5'-phosphate + H2O <=> Xanthosine + Orthophosphate (R02719, EC 3.1.3.5). Catalysed by 5'-nucleotidase: LYSCAS_30140; 5'/3'-nucleotidase: surE.
* dGTP <=> dGMP. dGTP + H2O <=> dGMP + Diphosphate (R01855, EC 3.6.1.-). Catalysed by XTP/dITP diphosphohydrolase: LYSCAS_17190.
* Deoxyguanosine <=> dGMP. dGMP + H2O <=> Deoxyguanosine + Orthophosphate (R01968, EC 3.1.3.5). Catalysed by 5'-nucleotidase: LYSCAS_30140; 5'/3'-nucleotidase: surE.
* Dihydrofolate <=> Folate. Dihydrofolate + NAD+ <=> Folate + NADH + H+ (R02235, EC 1.5.1.3). Catalysed by dihydrofolate reductase: folA.
* Folate <=> Tetrahydrofolate. Tetrahydrofolate + 2 NAD+ <=> Folate + 2 NADH + 2 H+ (R00937, EC 1.5.1.3). Catalysed by dihydrofolate reductase: folA.
* Folinic acid <=> 5,10-Methenyltetrahydrofolate. ATP + Folinic acid + H+ <=> ADP + Orthophosphate + 5,10-Methenyltetrahydrofolate (R02301, EC 6.3.3.2). Catalysed by 5-formyltetrahydrofolate cyclo-ligase: LYSCAS_17090.
* Tetrahydrofolate <=> 10-Formyltetrahydrofolate. L-Methionyl-tRNA + 10-Formyltetrahydrofolate <=> Tetrahydrofolate + N-Formylmethionyl-tRNA (R03940, EC 2.1.2.9). Catalysed by methionyl-tRNA formyltransferase: fmt (LYSCAS_10580).
* Tetrahydrofolate <=> 5,10-Methenyltetrahydrofolate. 5'-Phosphoribosylglycinamide + 5,10-Methenyltetrahydrofolate + H2O <=> 5'-Phosphoribosyl-N-formylglycinamide + Tetrahydrofolate (R04326, EC 2.1.2.2). Catalysed by phosphoribosylglycinamide formyltransferase 1: purN.
* Folate <=> Tetrahydrofolate. Tetrahydrofolate + 2 NADP+ <=> Folate + 2 NADPH + 2 H+ (R00940, EC 1.5.1.3). Catalysed by dihydrofolate reductase: folA.
* Dihydrofolate <=> Folate. Dihydrofolate + NADP+ <=> Folate + NADPH + H+ (R02236, EC 1.5.1.3). Catalysed by dihydrofolate reductase: folA.
* Thiosulfate <=> Sulfite. Thiosulfate + Cyanide ion <=> Sulfite + Thiocyanate (R01931, EC 2.8.1.1). Catalysed by thiosulfate/3-mercaptopyruvate sulfurtransferase: sseA.
* P1,P4-Bis(5'-adenosyl)tetraphosphate <=> ADP. P1,P4-Bis(5'-adenosyl)tetraphosphate + H2O <=> 2 ADP (R00125, EC 3.6.1.41). Catalysed by bis(5'-nucleosyl)-tetraphosphatase (symmetrical): apaH (LYSCAS_05830).
* AMP <=> Adenine. AMP + H2O <=> Adenine + D-Ribose 5-phosphate (R00182, EC 3.2.2.4). Catalysed by AMP nucleosidase: LYSCAS_14630; pyrimidine/purine-5'-nucleotide nucleosidase: LYSCAS_20040.
* AMP <=> Adenosine. ATP + Adenosine <=> ADP + AMP (R00185, EC 2.7.1.20). Catalysed by adenosine kinase: LYSCAS_10320.
* Adenosine <=> Adenine. Adenosine + Orthophosphate <=> Adenine + alpha-D-Ribose 1-phosphate (R01561, EC 2.4.2.1). Catalysed by purine-nucleoside/S-methyl-5'-thioadenosine phosphorylase / adenosine deaminase: LYSCAS_07550.
* ATP <=> AMP. ATP + H2O <=> AMP + Diphosphate (R00087, EC 3.6.1.9). Catalysed by nucleoside triphosphate diphosphatase: mazG.
* ATP <=> 3',5'-Cyclic AMP. ATP <=> 3',5'-Cyclic AMP + Diphosphate (R00089, EC 4.6.1.1). Catalysed by adenylate cyclase: LYSCAS_03610, LYSCAS_10950, LYSCAS_21120, LYSCAS_26050, LYSCAS_26500.
* dATP <=> dADP. dATP + Pyruvate <=> dADP + Phosphoenolpyruvate (R01138, EC 2.7.1.40). Catalysed by pyruvate kinase: pykA.
* dADP <=> dAMP. ATP + dAMP <=> ADP + dADP (R01547, EC 2.7.4.3). Catalysed by adenylate kinase: adk.
* dAMP <=> Deoxyadenosine. dAMP + H2O <=> Deoxyadenosine + Orthophosphate (R02088, EC 3.1.3.5). Catalysed by 5'-nucleotidase: LYSCAS_30140; 5'/3'-nucleotidase: surE.
* Sulfite <=> Sulfate. Sulfite + Quinone + H2O <=> Sulfate + Hydroquinone (R11487, EC 1.8.5.6). Catalysed by sulfite dehydrogenase (quinone) subunit SoeA: LYSCAS_11020; sulfite dehydrogenase (quinone) subunit SoeB: LYSCAS_11010; sulfite dehydrogenase (quinone) subunit SoeC: LYSCAS_10990.
* L-Methionine <=> L-Methionine S-oxide. L-Methionine + Thioredoxin disulfide + H2O <=> L-Methionine S-oxide + Thioredoxin (R02025, EC 1.8.4.14). Catalysed by L-methionine (R)-S-oxide reductase: LYSCAS_16040.
* Cob(I)yrinate a,c diamide <=> Adenosyl cobyrinate a,c diamide. Cob(I)yrinate a,c diamide + ATP <=> Adenosyl cobyrinate a,c diamide + Triphosphate (R05220, EC 2.5.1.17). Catalysed by cob(I)alamin adenosyltransferase: LYSCAS_05750.
* IMP <=> Hypoxanthine. IMP + Diphosphate <=> Hypoxanthine + 5-Phospho-alpha-D-ribose 1-diphosphate (R01132, EC 2.4.2.8). Catalysed by hypoxanthine phosphoribosyltransferase: hpt.
* Dimethylallyl diphosphate <=> tRNA containing 6-isopentenyladenosine. Dimethylallyl diphosphate + tRNA adenine <=> Diphosphate + tRNA containing 6-isopentenyladenosine (R01122, EC 2.5.1.75). Catalysed by tRNA dimethylallyltransferase: miaA (LYSCAS_03550).
* 3-Methyl-2-oxobutanoic acid <=> L-Valine. L-Valine + Pyruvate <=> 3-Methyl-2-oxobutanoic acid + L-Alanine (R01215, EC 2.6.1.66). Catalysed by alanine-synthesizing transaminase: aspC.
* 3-Methyl-2-oxobutanoic acid <=> L-Valine. L-Valine + H2O + NAD+ <=> 3-Methyl-2-oxobutanoic acid + Ammonia + NADH + H+ (R01434, EC 1.4.1.9). Catalysed by leucine dehydrogenase: leu (LYSCAS_00770).
* 3-Methyl-2-oxobutanoic acid <=> [Dihydrolipoyllysine-residue (2-methylpropanoyl)transferase] S-(2-methylpropanoyl)dihydrolipoyllysine. 3-Methyl-2-oxobutanoic acid + Enzyme N6-(lipoyl)lysine <=> [Dihydrolipoyllysine-residue (2-methylpropanoyl)transferase] S-(2-methylpropanoyl)dihydrolipoyllysine + CO2 (R01701, EC 1.2.4.4). Catalysed by 2-oxoisovalerate dehydrogenase E1 component subunit alpha: pdhA; 2-oxoisovalerate dehydrogenase E1 component subunit beta: pdhB_1; 2-oxoisovalerate dehydrogenase E1 component: LYSCAS_24720.
* 2-Oxobutanoate <=> 2-(alpha-Hydroxypropyl)thiamine diphosphate. 2-Oxobutanoate + Thiamin diphosphate <=> 2-(alpha-Hydroxypropyl)thiamine diphosphate + CO2 (R10996, EC 1.2.4.4). Catalysed by 2-oxoisovalerate dehydrogenase E1 component subunit alpha: pdhA; 2-oxoisovalerate dehydrogenase E1 component subunit beta: pdhB_1; 2-oxoisovalerate dehydrogenase E1 component: LYSCAS_24720.
* 2-(alpha-Hydroxypropyl)thiamine diphosphate <=> Enzyme N6-(S-propyldihydrolipoyl)lysine. 2-(alpha-Hydroxypropyl)thiamine diphosphate + Enzyme N6-(lipoyl)lysine <=> Enzyme N6-(S-propyldihydrolipoyl)lysine + Thiamin diphosphate (R10997, EC 1.2.4.4). Catalysed by 2-oxoisovalerate dehydrogenase E1 component subunit alpha: pdhA; 2-oxoisovalerate dehydrogenase E1 component subunit beta: pdhB_1; 2-oxoisovalerate dehydrogenase E1 component: LYSCAS_24720.
* (S)-3-Methyl-2-oxopentanoic acid <=> L-Isoleucine. L-Isoleucine + NAD+ + H2O <=> (S)-3-Methyl-2-oxopentanoic acid + Ammonia + NADH + H+ (R02196, EC 1.4.1.9). Catalysed by leucine dehydrogenase: leu.
* (S)-3-Methyl-2-oxopentanoic acid <=> [Dihydrolipoyllysine-residue (2-methylpropanoyl)transferase] S-(2-methylbutanoyl)dihydrolipoyllysine. (S)-3-Methyl-2-oxopentanoic acid + Enzyme N6-(lipoyl)lysine <=> [Dihydrolipoyllysine-residue (2-methylpropanoyl)transferase] S-(2-methylbutanoyl)dihydrolipoyllysine + CO2 (R04225, EC 1.2.4.4). Catalysed by 2-oxoisovalerate dehydrogenase E1 component subunit alpha: pdhA; 2-oxoisovalerate dehydrogenase E1 component subunit beta: pdhB_1; 2-oxoisovalerate dehydrogenase E1 component: LYSCAS_24720.
* (S)-2-Methylbutanoyl-CoA <=> [Dihydrolipoyllysine-residue (2-methylpropanoyl)transferase] S-(2-methylbutanoyl)dihydrolipoyllysine. (S)-2-Methylbutanoyl-CoA + Enzyme N6-(dihydrolipoyl)lysine <=> CoA + [Dihydrolipoyllysine-residue (2-methylpropanoyl)transferase] S-(2-methylbutanoyl)dihydrolipoyllysine (R03174, EC 2.3.1.168). Catalysed by 2-oxoisovalerate dehydrogenase E2 component (dihydrolipoyl transacylase): pdhB_2.
* D-Fructose 1-phosphate <=> Glycerone phosphate. D-Fructose 1-phosphate <=> Glycerone phosphate + D-Glyceraldehyde (R02568, EC 4.1.2.13). Catalysed by fructose-bisphosphate aldolase, class I: LYSCAS_06120.
* D-Mannose <=> D-Mannose 6-phosphate. Protein N(pi)-phospho-L-histidine + D-Mannose <=> Protein histidine + D-Mannose 6-phosphate (R02630, EC 2.7.1.191). Catalysed by mannose PTS system EIIA component: LYSCAS_18520.
* beta-D-Glucose <=> beta-D-Glucose 6-phosphate. ATP + beta-D-Glucose <=> ADP + beta-D-Glucose 6-phosphate (R01600, EC 2.7.1.2). Catalysed by glucokinase: glk.
* CTP <=> CMP. CTP + H2O <=> CMP + Diphosphate (R00515, EC 3.6.1.9, 3.6.1.-). Catalysed by nucleoside triphosphate diphosphatase: mazG; nucleoside triphosphate pyrophosphatase: LYSCAS_21030.
* CMP <=> Cytosine. CMP + H2O <=> Cytosine + D-Ribose 5-phosphate (R00510, EC 3.2.2.10). Catalysed by pyrimidine/purine-5'-nucleotide nucleosidase: LYSCAS_20040.
* CMP <=> Cytidine. CMP + H2O <=> Cytidine + Orthophosphate (R00511, EC 3.1.3.5). Catalysed by 5'-nucleotidase: LYSCAS_30140; 5'/3'-nucleotidase: surE.
* CDP <=> CMP. ATP + CMP <=> ADP + CDP (R00512, EC 2.7.4.25). Catalysed by CMP/dCMP kinase: cmk (LYSCAS_27950).
* dCTP <=> dUTP. dCTP + H2O <=> dUTP + Ammonia (R02325, EC 3.5.4.13). Catalysed by dCTP deaminase: dcd (LYSCAS_24030).
* dUDP <=> dUMP. ATP + dUMP <=> ADP + dUDP (R02098, EC 2.7.4.9). Catalysed by dTMP kinase: tmk.
* L-Serine <=> Dehydroalanine. L-Serine <=> Dehydroalanine + H2O (R00590, EC 4.3.1.17). Catalysed by L-serine dehydratase: sdaA.
* L-Serine <=> L-Cysteine. L-Serine + Hydrogen sulfide <=> L-Cysteine + H2O (R00891, EC 4.2.1.22). Catalysed by cystathionine beta-synthase: cysB.
* L-Serine <=> 5,10-Methylenetetrahydromethanopterin. L-Serine + 5,6,7,8-Tetrahydromethanopterin <=> 5,10-Methylenetetrahydromethanopterin + Glycine + H2O (R09099, EC 2.1.2.1). Catalysed by glycine hydroxymethyltransferase: glyA.
* N-Acetyl-D-glucosamine <=> N-Acetyl-alpha-D-glucosamine 1-phosphate. N-Acetyl-D-glucosamine + ATP <=> N-Acetyl-alpha-D-glucosamine 1-phosphate + ADP (R08968, EC 2.7.1.162, 2.7.1.-). Catalysed by N-acetylmuramate 1-kinase: LYSCAS_18730.
* Chitobiose <=> N-Acetyl-D-glucosamine. Chitobiose + H2O <=> 2 N-Acetyl-D-glucosamine (R00022, EC 3.2.1.52). Catalysed by beta-N-acetylhexosaminidase: nagZ (LYSCAS_02110).
* Uroporphyrinogen I <=> Coproporphyrinogen I. Uroporphyrinogen I <=> Coproporphyrinogen I + 4 CO2 (R04972, EC 4.1.1.37). Catalysed by uroporphyrinogen decarboxylase: hemE.
* Heme <=> Heme O. Heme + H2O + trans,trans-Farnesyl diphosphate <=> Heme O + Diphosphate (R07411, EC 2.5.1.141). Catalysed by heme o synthase: cyoE (LYSCAS_14320).
* Heme O <=> Heme A. Heme O + H2O + 2 Acceptor <=> Heme A + 2 Reduced acceptor (R07412, EC 1.17.99.9). Catalysed by heme a synthase: LYSCAS_14310.
* Hydroxyproline <=> L-1-Pyrroline-3-hydroxy-5-carboxylate. Hydroxyproline + NAD+ <=> L-1-Pyrroline-3-hydroxy-5-carboxylate + NADH + H+ (R03291, EC 1.5.1.2). Catalysed by pyrroline-5-carboxylate reductase: proC.
* Hydroxyproline <=> L-1-Pyrroline-3-hydroxy-5-carboxylate. Hydroxyproline + NADP+ <=> L-1-Pyrroline-3-hydroxy-5-carboxylate + NADPH + H+ (R03293, EC 1.5.1.2). Catalysed by pyrroline-5-carboxylate reductase: proC.
* alpha-D-Ribose 1-phosphate <=> D-Ribose 5-phosphate (R01057, EC 5.4.2.2). Catalysed by phosphomannomutase / phosphoglucomutase: LYSCAS_14020.
* UMP <=> UTP. UTP + H2O <=> UMP + Diphosphate (R00662, EC 3.6.1.9, 3.6.1.-). Catalysed by nucleoside triphosphate diphosphatase: mazG; nucleoside triphosphate pyrophosphatase: LYSCAS_21030; UTP pyrophosphatase: LYSCAS_26180.
* UMP <=> Uridine. UMP + H2O <=> Uridine + Orthophosphate (R00963, EC 3.1.3.5). Catalysed by 5'-nucleotidase: LYSCAS_30140; 5'/3'-nucleotidase: surE.
* UMP <=> Uracil. UMP + H2O <=> Uracil + D-Ribose 5-phosphate (R12955, EC 3.2.2.10). Catalysed by pyrimidine/purine-5'-nucleotide nucleosidase: LYSCAS_20040.
* Riboflavin <=> FMN. FMN + H2O <=> Riboflavin + Orthophosphate (R00548, EC 3.1.3.102, 3.1.3.2). Catalysed by acid phosphatase (class A): LYSCAS_06990; FMN hydrolase / 5-amino-6-(5-phospho-D-ribitylamino)uracil phosphatase: LYSCAS_10020.
* Thiamin diphosphate <=> Thiamin monophosphate. Thiamin diphosphate + H2O <=> Thiamin monophosphate + Orthophosphate (R00615, EC 3.6.1.-). Catalysed by ribosome biogenesis GTPase / thiamine phosphate phosphatase: rsgA.
* Thiamin diphosphate <=> Thiamin triphosphate. Thiamin diphosphate + ADP <=> Thiamin triphosphate + AMP (R11319, EC 2.7.4.3). Catalysed by adenylate kinase: adk.
* 1-Phosphatidyl-D-myo-inositol <=> Inositol 1-phosphate. 1-Phosphatidyl-D-myo-inositol + H2O <=> Inositol 1-phosphate + 1,2-Diacyl-sn-glycerol (R03332, EC 4.6.1.13). Catalysed by 1-phosphatidylinositol phosphodiesterase: LYSCAS_01190.
* Inositol 1-phosphate <=> myo-Inositol. Inositol 1-phosphate + H2O <=> myo-Inositol + Orthophosphate (R01185, EC 3.1.3.25). Catalysed by myo-inositol-1(or 4)-monophosphatase: suhB.
* Menaquinone <=> Menaquinol. Menaquinone + H+ + NADH <=> Menaquinol + NAD+ (R02964, EC 1.6.5.2). Catalysed by NAD(P)H dehydrogenase (quinone): LYSCAS_05340.
* 2-Polyprenyl-6-methoxyphenol <=> 2-Polyprenyl-6-methoxy-1,4-benzoquinone. 2-Polyprenyl-6-methoxyphenol + Oxygen <=> 2-Polyprenyl-6-methoxy-1,4-benzoquinone + H2O (R08773, EC 1.14.13.-). Catalysed by 2-octaprenyl-6-methoxyphenol hydroxylase: ubiH.
* 2-Polyprenyl-6-methoxy-1,4-benzoquinone <=> 2-Polyprenyl-3-methyl-6-methoxy-1,4-benzoquinone. 2-Polyprenyl-6-methoxy-1,4-benzoquinone + S-Adenosyl-L-methionine <=> 2-Polyprenyl-3-methyl-6-methoxy-1,4-benzoquinone + S-Adenosyl-L-homocysteine (R08774). Catalysed by demethylmenaquinone methyltransferase / 2-methoxy-6-polyprenyl-1,4-benzoquinol methylase: ubiE.
* 2-Polyprenyl-3-methyl-6-methoxy-1,4-benzoquinone <=> 2-Polyprenyl-3-methyl-5-hydroxy-6-methoxy-1,4-benzoquinone. 2-Polyprenyl-3-methyl-6-methoxy-1,4-benzoquinone + Reduced acceptor + Oxygen <=> 2-Polyprenyl-3-methyl-5-hydroxy-6-methoxy-1,4-benzoquinone + Acceptor + H2O (R08775, EC 1.14.13.-). Catalysed by 3-demethoxyubiquinol 3-hydroxylase: visC; 3-demethoxyubiquinol 3-hydroxylase: coq7.
* Links Ubiquinol and Ubiquinone. 2 Ubiquinol + Oxygen + 4 H+ <=> 2 Ubiquinone + 2 H2O + 4 H+ (R11325, EC 7.1.1.7). Catalysed by cytochrome bd ubiquinol oxidase subunit I: cydA-2 (LYSCAS_10690); cytochrome bd ubiquinol oxidase subunit II: cydB (LYSCAS_10700).
* meso-2,6-Diaminoheptanedioate <=> UDP-N-acetylmuramoyl-L-alanyl-gamma-D-glutamyl-meso-2,6-diaminopimelate. ATP + UDP-N-acetylmuramoyl-L-alanyl-D-glutamate + meso-2,6-Diaminoheptanedioate <=> ADP + Orthophosphate + UDP-N-acetylmuramoyl-L-alanyl-gamma-D-glutamyl-meso-2,6-diaminopimelate (R02788, EC 6.3.2.13). Catalysed by UDP-N-acetylmuramoyl-L-alanyl-D-glutamate--2,6-diaminopimelate ligase: murE (LYSCAS_08000).
* UDP-N-acetylmuramoyl-L-alanyl-gamma-D-glutamyl-meso-2,6-diaminopimelate <=> UDP-N-acetylmuramoyl-L-alanyl-D-glutamyl-6-carboxy-L-lysyl-D-alanyl-D-alanine. ATP + UDP-N-acetylmuramoyl-L-alanyl-gamma-D-glutamyl-meso-2,6-diaminopimelate + D-Alanyl-D-alanine <=> ADP + Orthophosphate + UDP-N-acetylmuramoyl-L-alanyl-D-glutamyl-6-carboxy-L-lysyl-D-alanyl-D-alanine (R04617, EC 6.3.2.10). Catalysed by UDP-N-acetylmuramoyl-tripeptide--D-alanyl-D-alanine ligase: murF (LYSCAS_07990).
* UDP-N-acetylmuramoyl-L-alanyl-D-glutamyl-6-carboxy-L-lysyl-D-alanyl-D-alanine <=> Undecaprenyl-diphospho-N-acetylmuramoyl-L-alanyl-D-glutamyl-meso-2,6-diaminopimeloyl-D-alanyl-D-alanine. UDP-N-acetylmuramoyl-L-alanyl-D-glutamyl-6-carboxy-L-lysyl-D-alanyl-D-alanine + di-trans,poly-cis-Undecaprenyl phosphate <=> UMP + Undecaprenyl-diphospho-N-acetylmuramoyl-L-alanyl-D-glutamyl-meso-2,6-diaminopimeloyl-D-alanyl-D-alanine (R05630, EC 2.7.8.13). Catalysed by phospho-N-acetylmuramoyl-pentapeptide-transferase: mraY (LYSCAS_07980).
* Undecaprenyl-diphospho-N-acetylmuramoyl-L-alanyl-D-glutamyl-meso-2,6-diaminopimeloyl-D-alanyl-D-alanine <=> Undecaprenyl-diphospho-N-acetylmuramoyl-(N-acetylglucosamine)-L-alanyl-D-glutamyl-meso-2,6-diaminopimeloyl-D-alanyl-D-alanine. Undecaprenyl-diphospho-N-acetylmuramoyl-L-alanyl-D-glutamyl-meso-2,6-diaminopimeloyl-D-alanyl-D-alanine + UDP-N-acetyl-alpha-D-glucosamine <=> Undecaprenyl-diphospho-N-acetylmuramoyl-(N-acetylglucosamine)-L-alanyl-D-glutamyl-meso-2,6-diaminopimeloyl-D-alanyl-D-alanine + UDP (R05032, EC 2.4.1.227). Catalysed by UDP-N-acetylglucosamine--N-acetylmuramyl-(pentapeptide) pyrophosphoryl-undecaprenol N-acetylglucosamine transferase: murG (LYSCAS_07960).
* UDP-glucose <=> D-Glucose 1-phosphate. UDP-glucose + H2O <=> UMP + D-Glucose 1-phosphate (R00287, EC 3.6.1.9). Catalysed by nucleoside triphosphate diphosphatase: mazG.
* Sucrose <=> D-Glucose + D-Fructose. Sucrose + H2O <=> D-Fructose + D-Glucose (R00801, EC 3.2.1.20). Catalysed by alpha-glucosidase: LYSCAS_21180, aglA (LYSCAS_22900).
* UDP-glucose <=> alpha,alpha'-Trehalose 6-phosphate. UDP-glucose + alpha-D-Glucose 6-phosphate <=> UDP + alpha,alpha'-Trehalose 6-phosphate (R02737, EC 2.4.1.15). Catalysed by trehalose 6-phosphate synthase: ostA (LYSCAS_13580).
* alpha,alpha'-Trehalose 6-phosphate <=> alpha,alpha-Trehalose. alpha,alpha'-Trehalose 6-phosphate + H2O <=> alpha,alpha-Trehalose + Orthophosphate (R02778, EC 3.1.3.12). Catalysed by trehalose 6-phosphate phosphatase: ostB (LYSCAS_13560).
* Cellobiose <=> D-Glucose. Cellobiose + H2O <=> 2 D-Glucose (R00306, EC 3.2.1.21). Catalysed by beta-glucosidase: LYSCAS_30560.
* Cellodextrin <=> Cellobiose. Cellodextrin + (n-2) H2O <=> (n-2) D-Glucose + Cellobiose (R02887, EC 3.2.1.21). Catalysed by beta-glucosidase: LYSCAS_30560.
* beta-D-Glucoside <=> D-Glucose. beta-D-Glucoside + H2O <=> D-Glucose + ROH (R03527, EC 3.2.1.21). Catalysed by beta-glucosidase: LYSCAS_30560.
* O-Succinyl-L-homoserine <=> 2-Oxobutanoate. O-Succinyl-L-homoserine + H2O <=> 2-Oxobutanoate + Succinate + Ammonia (R00999, EC 2.5.1.48). Catalysed by cystathionine gamma-synthase: metB_2.
* O-Succinyl-L-homoserine <=> L-Homocysteine. O-Succinyl-L-homoserine + Hydrogen sulfide <=> L-Homocysteine + Succinate (R01288, EC 2.5.1.48). Catalysed by cystathionine gamma-synthase: metB_2.
* (Indol-3-yl)acetamide <=> Indole-3-acetate. (Indol-3-yl)acetamide + H2O <=> Indole-3-acetate + Ammonia (R03096, EC 3.5.1.4). Catalysed by amidase: gatAX.
* L-Formylkynurenine <=> Formylanthranilate. L-Formylkynurenine + H2O <=> Formylanthranilate + L-Alanine (R03936, EC 3.7.1.3). Catalysed by kynureninase: kynU.
* Anthranilate <=> L-Kynurenine. L-Kynurenine + H2O <=> Anthranilate + L-Alanine (R00987, EC 3.7.1.3). Catalysed by kynureninase: kynU.
* Nicotinate D-ribonucleotide <=> Deamino-NAD+. Deamino-NAD+ + H2O <=> AMP + Nicotinate D-ribonucleotide (R03004, EC 3.6.1.22, 3.6.1.9). Catalysed by NAD+ diphosphatase: nudC (LYSCAS_16330); nucleoside triphosphate diphosphatase: mazG.
* Nicotinate D-ribonucleotide <=> Nicotinate D-ribonucleoside. Nicotinate D-ribonucleotide + H2O <=> Nicotinate D-ribonucleoside + Orthophosphate (R03346, EC 3.1.3.5). Catalysed by 5'-nucleotidase: LYSCAS_30140; 5'/3'-nucleotidase: surE.
* NAD+ <=> NADP+. ATP + NAD+ <=> ADP + NADP+ (R00104, EC 2.7.1.23). Catalysed by NAD+ kinase: nadK (LYSCAS_30150).
* NAD+ <=> NADP+. NADPH + NAD+ + H+ <=> NADP+ + NADH + H+ (R13176, EC 7.1.1.1). Catalysed by proton-translocating NAD(P)+ transhydrogenase subunit alpha: LYSCAS_05440, LYSCAS_05490; proton-translocating NAD(P)+ transhydrogenase subunit beta: LYSCAS_05430.
* dGDP <=> dGTP. dGTP + Pyruvate <=> dGDP + Phosphoenolpyruvate (R01858, EC 2.7.1.40). Catalysed by pyruvate kinase: pykA.
* dGDP <=> dGMP. ATP + dGMP <=> ADP + dGDP (R02090, EC 2.7.4.8). Catalysed by guanylate kinase: gmk.
* dCDP <=> dCMP. ATP + dCMP <=> ADP + dCDP (R01665, EC 2.7.4.25). Catalysed by CMP/dCMP kinase: cmk.
* 4-Methyl-2-oxopentanoate <=> L-Leucine. L-Leucine + H2O + NAD+ <=> 4-Methyl-2-oxopentanoate + Ammonia + NADH + H+ (R01088, EC 1.4.1.9). Catalysed by leucine dehydrogenase: leu.
* Links Enzyme N6-(lipoyl)lysine + 4-Methyl-2-oxopentanoate and [Dihydrolipoyllysine-residue (2-methylpropanoyl)transferase] S-(3-methylbutanoyl)dihydrolipoyllysine. 4-Methyl-2-oxopentanoate + Enzyme N6-(lipoyl)lysine <=> [Dihydrolipoyllysine-residue (2-methylpropanoyl)transferase] S-(3-methylbutanoyl)dihydrolipoyllysine + CO2 (R01702, EC 1.2.4.4). Catalysed by 2-oxoisovalerate dehydrogenase E1 component subunit alpha: pdhA; 2-oxoisovalerate dehydrogenase E1 component subunit beta: pdhB_1; 2-oxoisovalerate dehydrogenase E1 component: LYSCAS_24720.
* L-Alanine <=> Pyruvate. L-Alanine + NAD+ + H2O <=> Pyruvate + Ammonia + NADH + H+ (R00396, EC 1.4.1.1). Catalysed by alanine dehydrogenase: LYSCAS_28560.
* L-Alanine <=> D-Alanine (R00401, EC 5.1.1.1). Catalysed by alanine racemase: alr (LYSCAS_29830).
* 4-Guanidinobutanamide <=> 4-Guanidinobutanoate. 4-Guanidinobutanamide + H2O <=> 4-Guanidinobutanoate + Ammonia (R03180, EC 3.5.1.4). Catalysed by amidase: gatAX.
* Indole <=> L-Tryptophan. L-Serine + Indole <=> L-Tryptophan + H2O (R00674, EC 4.2.1.20). Catalysed by tryptophan synthase alpha chain: trpA; tryptophan synthase beta chain: trpB.
* Pyridoxal phosphate <=> Pyridoxamine phosphate. Pyridoxamine phosphate + H2O + Oxygen <=> Pyridoxal phosphate + Ammonia + Hydrogen peroxide (R00277, EC 1.4.3.5). Catalysed by pyridoxamine 5'-phosphate oxidase: pdxH.
* O-Phospho-L-serine <=> L-Cysteine. O-Phospho-L-serine + Hydrogen sulfide <=> L-Cysteine + Orthophosphate (R07274, EC 2.5.1.47). Catalysed by cysteine synthase: cysK, LYSCAS_07240, LYSCAS_11740.
* Thymidine <=> dTMP. ATP + Thymidine <=> ADP + dTMP (R01567, EC 2.7.1.21). Catalysed by thymidine kinase: tdk (LYSCAS_11940).
* dTTP <=> dTMP. dTTP + H2O <=> dTMP + Diphosphate (R11323, EC 3.6.1.9, 3.6.1.-). Catalysed by nucleoside triphosphate diphosphatase: mazG; nucleoside triphosphate pyrophosphatase: LYSCAS_21030.
* dTMP <=> Thymine. dTMP + H2O <=> Thymine + 2-Deoxy-D-ribose 1-phosphate (R12956, EC 3.2.2.10). Catalysed by pyrimidine/purine-5'-nucleotide nucleosidase: LYSCAS_20040.
* Thymidine <=> dTMP. dTMP + H2O <=> Thymidine + Orthophosphate (R01569, EC 3.1.3.5). Catalysed by 5'-nucleotidase: LYSCAS_30140; 5'/3'-nucleotidase: surE.
* 7,8-Diaminononanoate <=> 8-Amino-7-(carboxyamino)nonanoate. 7,8-Diaminononanoate + CO2 <=> 8-Amino-7-(carboxyamino)nonanoate (R12933, EC 6.3.3.3). Catalysed by dethiobiotin synthetase: bioD.
* 3-Hydroxypimeloyl-CoA <=> 3-Oxopimeloyl-CoA. 3-Hydroxypimeloyl-CoA + NAD+ <=> 3-Oxopimeloyl-CoA + NADH + H+ (R05305, EC 1.1.1.35). Catalysed by 3-hydroxyacyl-CoA dehydrogenase / enoyl-CoA hydratase / 3-hydroxybutyryl-CoA epimerase: fadB_1; 3-hydroxyacyl-CoA dehydrogenase: fadB_2.
* 3-Oxopimeloyl-CoA <=> Glutaryl-CoA. 3-Oxopimeloyl-CoA + CoA <=> Glutaryl-CoA + Acetyl-CoA (R05586, EC 2.3.1.16). Catalysed by acetyl-CoA acyltransferase: fadA.
* Biotin <=> Biotinyl-5'-AMP. ATP + Biotin <=> Diphosphate + Biotinyl-5'-AMP (R01074, EC 6.3.4.15). Catalysed by BirA family transcriptional regulator, biotin operon repressor / biotin---[acetyl-CoA-carboxylase] ligase: birA (LYSCAS_09440).
* Biotinyl-5'-AMP <=> Holo-[carboxylase]. Biotinyl-5'-AMP + Apo-[carboxylase] <=> AMP + Holo-[carboxylase] (R05145, EC 6.3.4.15). Catalysed by BirA family transcriptional regulator, biotin operon repressor / biotin---[acetyl-CoA-carboxylase] ligase: birA.
* HCO3- <=> CO2. HCO3- + H+ <=> CO2 + H2O (R10092, EC 4.2.1.1). Catalysed by carbonic anhydrase: LYSCAS_26330, yadF (LYSCAS_29960); carbonic anhydrase: LYSCAS_22510.
* Maltose <=> D-Glucose. Maltose + H2O <=> 2 D-Glucose (R00028, EC 3.2.1.20). Catalysed by alpha-glucosidase: LYSCAS_21180, aglA.
* S-Adenosyl-L-homocysteine <=> S-Inosyl-L-homocysteine. S-Adenosyl-L-homocysteine + H2O <=> S-Inosyl-L-homocysteine + Ammonia (R00193, EC 3.5.4.28). Catalysed by 5-methylthioadenosine/S-adenosylhomocysteine deaminase: LYSCAS_01390.
* 7,8-Dihydrobiopterin <=> Biopterin. 7,8-Dihydrobiopterin + NADP+ <=> Biopterin + NADPH + H+ (R12644, EC 1.5.1.33). Catalysed by pteridine reductase: ptr1 (LYSCAS_14390).
* Tetrahydrobiopterin <=> Biopterin. Tetrahydrobiopterin + 2 NADP+ <=> Biopterin + 2 NADPH + 2 H+ (R01812, EC 1.5.1.33). Catalysed by pteridine reductase: ptr1.
* Tetrahydrobiopterin <=> 4a-Hydroxytetrahydrobiopterin. L-Phenylalanine + Tetrahydrobiopterin + Oxygen <=> L-Tyrosine + 4a-Hydroxytetrahydrobiopterin (R07211, EC 1.14.16.1). Catalysed by phenylalanine-4-hydroxylase: phhA.
* 4a-Hydroxytetrahydrobiopterin <=> Dihydrobiopterin. 4a-Hydroxytetrahydrobiopterin <=> Dihydrobiopterin + H2O (R04734, EC 4.2.1.96). Catalysed by 4a-hydroxytetrahydrobiopterin dehydratase: phhB (LYSCAS_27810).
* Tetrahydrobiopterin <=> 7,8-Dihydrobiopterin. Tetrahydrobiopterin + NADP+ <=> 7,8-Dihydrobiopterin + NADPH + H+ (R11765, EC 1.5.1.3, 1.5.1.33). Catalysed by dihydrofolate reductase: folA; pteridine reductase: ptr1.
